Path2Models BMID000000140641: Vitamin B6 metabolism
Organism: Acinetobacter baumannii MDR-ZJ06
10 reactions and 6 genes.
The model assigns no subsystems; reactions are grouped by the KEGG pathway of their KEGG reaction, so a group may be only a fragment of its pathway. Arrows are two-way because the pipeline did not curate directions.

reaction | equation | compartment | EC | gene rule | PMID
MNXR14875_i: Pyridoxamine:oxygen oxidoreductase (deaminating) | H2O + dioxygen + pyridoxaminium(1+) <-> NH4(+) + hydrogen peroxide + pyridoxal | intracellular | 1.4.3.5 | ABZJ_03708 | -
MNXR4532_i: Pyridoxamine-5'-phosphate:oxygen oxidoreductase (deaminating) | H2O + pyridoxamine 5'-phosphate(1-) + dioxygen <-> NH4(+) + pyridoxal 5'-phosphate + hydrogen peroxide | intracellular | 1.4.3.5 | ABZJ_03708 | -
MNXR4138_i: Pyridoxine 5-phosphate:oxygen oxidoreductase | dioxygen + pyridoxine 5'-phosphate(2-) <-> pyridoxal 5'-phosphate + hydrogen peroxide | intracellular | 1.4.3.5 | ABZJ_03708 | -
MNXR4540_i: Pyridoxine:oxygen oxidoreductase (deaminating) | dioxygen + pyridoxine <-> hydrogen peroxide + pyridoxal | intracellular | 1.1.3.12, 1.4.3.5 | ABZJ_03708 | -
MNXR6914_i: Pyridoxine:NADP+ 4-oxidoreductase | H(+) + pyridoxal + NADPH <-> pyridoxine + NADP(+) | intracellular | 1.1.1.65 | ABZJ_03708 | -
MNXR56517_i: NAD-dependent threonine 4-phosphate dehydrogenase | 2 H(+) + NADH(2-) + (2S)-2-amino-3-oxo-4-(phosphonatooxy)butanoate <-> 4-(phosphonooxy)-L-threonine + NAD(+) | intracellular | 1.1.1.262 | ABZJ_03382 | -
MNXR4160_i: 4-phospho-D-erythronate:NAD+ 2-oxidoreductase | H(+) + NADH(2-) + (R)-3-hydroxy-2-oxo-4-(phosphonatoooxy)butanoate <-> 4-O-phosphonato-D-erythronate(3-) + NAD(+) | intracellular | 1.1.1.290 | ABZJ_03067 | -
MNXR239_i: O-Phospho-4-hydroxy-L-threonine phospho-lyase (adding water) | H2O + 4-(phosphonooxy)-L-threonine <-> 4-hydroxy-L-threonine + phosphate | intracellular | 4.2.3.1 | ABZJ_00288 | -
MNXR32039_i: O-Phospho-4-hydroxy-L-threonine:2-oxoglutarate aminotransferase | 2-oxoglutarate + 4-(phosphonooxy)-L-threonine <-> (R)-3-hydroxy-2-oxo-4-(phosphonatoooxy)butanoate + L-glutamate | intracellular | 2.6.1.52 | ABZJ_03044 | -
MNXR8716_i: pyridoxine 5'-phosphate synthase | H(+) + 2 H2O + pyridoxine 5'-phosphate(2-) + phosphate <-> 3-ammonio-2-oxopropyl phosphate(1-) + 1-deoxy-D-xylulose 5-phosphate(2-) | intracellular | 2.6.99.2 | ABZJ_02975 | -

Genes: ABZJ_03708, ABZJ_00288, ABZJ_03382, ABZJ_03044, ABZJ_03067, ABZJ_02975